Galactose metabolism in Streptococcus agalactiae GB00653
Subsystem of AGORA2 Streptococcus agalactiae GB00653, a genome-scale metabolic model of Streptococcus agalactiae GB00653, version 2.01. It holds 8 reactions and 12 genes.

1. 2-dehydro-3-deoxy-6-phosphogalactonate aldolase, EC 4.1.2.21
   2-Dehydro-3-deoxy-D-galactonate 6-phosphate ⇌ Glyceraldehyde 3-phosphate + Pyruvate  (cytosol)
   Genes: SAG0336_RS112285 or folB [WP_000358071.1]

2. Tagatose-bisphosphate aldolase, EC 4.1.2.40
   D-Tagatose 1,6-biphosphate ⇌ Dihydroxyacetone phosphate + Glyceraldehyde 3-phosphate  (cytosol)
   Genes: SAG0336_RS113105

3. galactose-6-phosphate isomerase, EC 5.3.1.26
   6-Phospho-D-galactose ⇌ D-Tagatose 6-phosphate  (cytosol)
   Genes: SAG0336_RS113120 or SAG0336_RS113115

4. Galactokinase, EC 2.7.1.6
   ATP + D-Galactose → ADP + D-galactopyranose 1-phosphate + H+  (cytosol)

5. Galactose-1-Phosphate Uridylyltransferase, EC 2.7.7.10, 2.7.7.64
   D-galactopyranose 1-phosphate + H+ + UTP ⇌ Diphosphate + UDP-D-galactose(2-)  (cytosol)
   Genes: SAG0336_RS116035 or SAG0336_RS114625 or WP_000978442.1

6. UDPglucose 4-Epimerase, EC 5.1.3.2
   UDPglucose ⇌ UDP-D-galactose(2-)  (cytosol)
   Genes: SAG0336_RS113080 or SAG0336_RS116030

7. UDPglucose-Hexose-1-Phosphate Uridylyltransferase, EC 2.7.7.12
   D-galactopyranose 1-phosphate + UDPglucose ⇌ D-Glucose 1-phosphate + UDP-D-galactose(2-)  (cytosol)

8. UTP-Glucose-1-Phosphate Uridylyltransferase, EC 2.7.7.9
   D-Glucose 1-phosphate + H+ + UTP ⇌ Diphosphate + UDPglucose  (cytosol)
   Genes: SAG0336_RS121740 or galU [WP_000868271.1]

Genes: SAG0336_RS112285, folB, SAG0336_RS113120, SAG0336_RS113115, SAG0336_RS116035, SAG0336_RS114625, WP_000978442.1, SAG0336_RS121740, galU, SAG0336_RS113105, SAG0336_RS113080, SAG0336_RS116030